One subsystem of Generated by homology with MetaCyc database (JunGeng/Microbiota-D3), a genome-scale metabolic model of Edwardsiella tarda: 4 reactions and 3 genes.

1. phosphopantothenoylcysteine synthetase, EC 6.3.2.5
   (R)-4'-phosphopantothenate + CTP + L-cysteine => CMP + diphosphate + H+ + (R)-4'-phosphopantothenoyl-L-cysteine  (system)
   Genes: WP_005290055.1
   Rhea 25157; KEGG R04231

2. phosphopantothenoylcysteine decarboxylase;4'-phosphopantothenoylcysteine decarboxylase, EC 4.1.1.36
   H+ + (R)-4'-phosphopantothenoyl-L-cysteine => CO2 + 4'-phosphopantetheine  (system)
   Genes: WP_005290055.1
   Rhea 16794; KEGG R03269

3. 4'-phosphopantetheine adenylyltransferase;pantetheine-phosphate adenylyltransferase;4'-phosphopantotheine adenylyltransferase, EC 2.7.7.3
   ATP + 4'-phosphopantetheine + H+ => 3'-dephospho-CoA + diphosphate  (system)
   Genes: coaD
   Rhea 19802; KEGG R03035

4. dephospho-CoA kinase, EC 2.7.1.24
   ATP + 3'-dephospho-CoA => ADP + CoA + H+  (system)
   Genes: WP_005294869.1
   Rhea 18246; KEGG R00130

Subsystem: coenzyme A biosynthesis I (prokaryotic)